# Biosynthesis of nucleotide sugars - Cellulomonas sp. C5510
KEGG pathway celc01250
Organism: Cellulomonas sp. C5510 (Prokaryotes > Bacteria > Actinomycetota > Cellulomonas)
The steps and any description are KEGG's general ones. This genome's genes are matched to them by orthology.
Class: Pathway map

[UDP-MurNAc biosynthesis, Fru-6P => UDP-MurNAc (module M00995, complete in this genome)]
1. D-Fructose 6-phosphate => D-Glucosamine 6-phosphate. L-Glutamine + D-Fructose 6-phosphate <=> L-Glutamate + D-Glucosamine 6-phosphate (R00768, EC 2.6.1.16). Catalysed by glutamine---fructose-6-phosphate transaminase (isomerizing): glmS (K5O09_14715).
2. D-Glucosamine 6-phosphate => alpha-D-Glucosamine 1-phosphate. alpha-D-Glucosamine 1-phosphate <=> D-Glucosamine 6-phosphate (R02060, EC 5.4.2.10). Catalysed by phosphoglucosamine mutase: glmM (K5O09_14740).
3. alpha-D-Glucosamine 1-phosphate => N-Acetyl-alpha-D-glucosamine 1-phosphate. Acetyl-CoA + alpha-D-Glucosamine 1-phosphate <=> CoA + N-Acetyl-alpha-D-glucosamine 1-phosphate (R05332, EC 2.3.1.157). Catalysed by bifunctional UDP-N-acetylglucosamine pyrophosphorylase / glucosamine-1-phosphate N-acetyltransferase: glmU (K5O09_03790).
4. N-Acetyl-alpha-D-glucosamine 1-phosphate => UDP-N-acetyl-alpha-D-glucosamine. UTP + N-Acetyl-alpha-D-glucosamine 1-phosphate <=> Diphosphate + UDP-N-acetyl-alpha-D-glucosamine (R00416, EC 2.7.7.23). Catalysed by bifunctional UDP-N-acetylglucosamine pyrophosphorylase / glucosamine-1-phosphate N-acetyltransferase: glmU.
5. UDP-N-acetyl-alpha-D-glucosamine => UDP-N-acetyl-3-(1-carboxyvinyl)-D-glucosamine. Phosphoenolpyruvate + UDP-N-acetyl-alpha-D-glucosamine <=> UDP-N-acetyl-3-(1-carboxyvinyl)-D-glucosamine + Orthophosphate (R00660, EC 2.5.1.7). Catalysed by UDP-N-acetylglucosamine 1-carboxyvinyltransferase: murA (K5O09_05570), K5O09_14620.
6. UDP-N-acetyl-3-(1-carboxyvinyl)-D-glucosamine => UDP-N-acetylmuramate. UDP-N-acetylmuramate + NAD+ <=> UDP-N-acetyl-3-(1-carboxyvinyl)-D-glucosamine + NADH + H+ (R03191, EC 1.3.1.98). Catalysed by UDP-N-acetylmuramate dehydrogenase: K5O09_02140. Alternatively: UDP-N-acetylmuramate + NADP+ <=> UDP-N-acetyl-3-(1-carboxyvinyl)-D-glucosamine + NADPH + H+ (R03192, EC 1.3.1.98). Catalysed by UDP-N-acetylmuramate dehydrogenase: K5O09_02140.

[UDP-Glc biosynthesis, Glc => UDP-Glc (module M00549, complete in this genome)]
1. alpha-D-Glucose => alpha-D-Glucose 6-phosphate. ATP + alpha-D-Glucose <=> ADP + alpha-D-Glucose 6-phosphate (R01786, EC 2.7.1.2). Catalysed by glucokinase: K5O09_08545. Alternatively: Polyphosphate + alpha-D-Glucose <=> Polyphosphate + alpha-D-Glucose 6-phosphate (R02189, EC 2.7.1.63). Catalysed by polyphosphate glucokinase: K5O09_07550, K5O09_14770.
2. alpha-D-Glucose 6-phosphate => D-Glucose 1-phosphate. D-Glucose 1-phosphate <=> alpha-D-Glucose 6-phosphate (R00959, EC 5.4.2.2). Catalysed by phosphoglucomutase: pgm (K5O09_00930).
3. D-Glucose 1-phosphate => UDP-glucose. UTP + D-Glucose 1-phosphate <=> Diphosphate + UDP-glucose (R00289, EC 2.7.7.9). Catalysed by UTP--glucose-1-phosphate uridylyltransferase: K5O09_18020.

[dTDP-L-Rha biosynthesis, Glc-1P => dTDP-L-Rha (module M00793, complete in this genome)]
1. D-Glucose 1-phosphate => dTDP-glucose. dTTP + D-Glucose 1-phosphate <=> Diphosphate + dTDP-glucose (R02328, EC 2.7.7.24). Catalysed by glucose-1-phosphate thymidylyltransferase: rfbA (K5O09_13220).
2. dTDP-glucose => dTDP-4-oxo-6-deoxy-D-glucose. dTDP-glucose <=> dTDP-4-oxo-6-deoxy-D-glucose + H2O (R06513, EC 4.2.1.46). Catalysed by dTDP-glucose 4,6-dehydratase: rfbB (K5O09_13370).
3. dTDP-4-oxo-6-deoxy-D-glucose <=> dTDP-4-dehydro-beta-L-rhamnose (R06514, EC 5.1.3.13). Catalysed by dTDP-4-dehydrorhamnose 3,5-epimerase: rfbC (K5O09_03890), K5O09_13260.
4. dTDP-4-dehydro-beta-L-rhamnose => dTDP-L-rhamnose. dTDP-L-rhamnose + NADP+ <=> dTDP-4-dehydro-beta-L-rhamnose + NADPH + H+ (R02777, EC 1.1.1.133). Catalysed by dTDP-4-dehydrorhamnose reductase: rfbD (K5O09_13255).

[GDP-Man biosynthesis, Fru-6P => GDP-Man (module M01000, complete in this genome)]
1. D-Fructose 6-phosphate <=> D-Mannose 6-phosphate. D-Mannose 6-phosphate <=> D-Fructose 6-phosphate (R00772, EC 5.3.1.8). Catalysed by mannose-6-phosphate isomerase: manA (K5O09_03530), manA (K5O09_13185), K5O09_18105.
2. D-Mannose 6-phosphate <=> D-Mannose 1-phosphate (R01818, EC 5.4.2.8). Catalysed by phosphomannomutase: K5O09_04505, K5O09_13135.
3. D-Mannose 1-phosphate => GDP-mannose. GTP + D-Mannose 1-phosphate <=> Diphosphate + GDP-mannose (R00885, EC 2.7.7.13). Catalysed by mannose-1-phosphate guanylyltransferase: K5O09_04440.

[UDP-Gal biosynthesis, Gal => UDP-Gal (module M00554, complete in this genome)]
1. alpha-D-Galactose => alpha-D-Galactose 1-phosphate. ATP + alpha-D-Galactose <=> ADP + alpha-D-Galactose 1-phosphate (R01092, EC 2.7.1.6). Catalysed by galactokinase: galK (K5O09_14295).
2. alpha-D-Galactose 1-phosphate => UDP-alpha-D-galactose. UDP-glucose + alpha-D-Galactose 1-phosphate <=> D-Glucose 1-phosphate + UDP-alpha-D-galactose (R00955, EC 2.7.7.12). Catalysed by UDPglucose--hexose-1-phosphate uridylyltransferase: galT (K5O09_14290).

[UDP-Galf biosynthesis, UDP-Glc => UDP-Galf (module M01004, complete in this genome)]
1. UDP-glucose <=> UDP-alpha-D-galactose (R00291, EC 5.1.3.2). Catalysed by UDP-glucose 4-epimerase: galE (K5O09_15720).
2. UDP-alpha-D-galactose <=> UDP-alpha-D-galactofuranose (R00505, EC 5.4.99.9). Catalysed by UDP-galactopyranose mutase: glf (K5O09_15395).

[Further reactions]
- Sedoheptulose 7-phosphate <=> D-glycero-beta-D-manno-Heptose 7-phosphate (R05645, EC 5.3.1.28). Catalysed by D-sedoheptulose 7-phosphate isomerase: K5O09_17345.
- D-Glucose 1-phosphate => CDP-glucose. CTP + D-Glucose 1-phosphate <=> Diphosphate + CDP-glucose (R00956, EC 2.7.7.33). Catalysed by glucose-1-phosphate cytidylyltransferase: K5O09_03900.
- GDP-mannose => GDP-4-dehydro-6-deoxy-D-mannose. GDP-mannose <=> GDP-4-dehydro-6-deoxy-D-mannose + H2O (R00888, EC 4.2.1.47). Catalysed by GDPmannose 4,6-dehydratase: K5O09_13325, K5O09_13330.
- Sedoheptulose 7-phosphate <=> D-glycero-alpha-D-manno-Heptose 7-phosphate (R09769, EC 5.3.1.28). Catalysed by D-sedoheptulose 7-phosphate isomerase: K5O09_17345.
- UDP-glucose => UDP-glucuronate. UDP-glucose + H2O + 2 NAD+ <=> UDP-glucuronate + 2 NADH + 2 H+ (R00286, EC 1.1.1.22). Catalysed by UDPglucose 6-dehydrogenase: K5O09_02930, K5O09_16260, K5O09_17010.
- D-Glucose 1-phosphate => ADP-glucose. ATP + D-Glucose 1-phosphate <=> Diphosphate + ADP-glucose (R00948, EC 2.7.7.27). Catalysed by glucose-1-phosphate adenylyltransferase: K5O09_10880.
- alpha-D-Glucose 6-phosphate <=> D-Fructose 6-phosphate (R13199, EC 5.3.1.9). Catalysed by glucose-6-phosphate isomerase: pgi (K5O09_06070).
- UDP-L-arabinose <=> UDP-L-arabinofuranose (R09009, EC 5.4.99.9). Catalysed by UDP-galactopyranose mutase: glf.
- D-Fructose => D-Fructose 6-phosphate. ATP + D-Fructose <=> ADP + D-Fructose 6-phosphate (R00760, EC 2.7.1.4). Catalysed by fructokinase: K5O09_04200.

[Modules complete in this genome]
- UDP-Glc biosynthesis, Glc => UDP-Glc (M00549)
- UDP-Gal biosynthesis, Gal => UDP-Gal (M00554)
- dTDP-L-Rha biosynthesis, Glc-1P => dTDP-L-Rha (M00793)
- UDP-GlcNAc biosynthesis, prokaryotes, Fru-6P => UDP-GlcNAc (M00909)
- UDP-MurNAc biosynthesis, Fru-6P => UDP-MurNAc (M00995)
- UDP-Galf biosynthesis, UDP-Glc => UDP-Galf (M01004)
- GDP-Man biosynthesis, Fru-6P => GDP-Man (M01000)
